Fatty acid biosynthesis in Corynebacterium efficiens YS-314
Subsystem of KBase model GCF_000011305.1, a genome-scale metabolic model of Corynebacterium efficiens YS-314. It holds 14 reactions and 6 genes.
The model file names no subsystems; reactions are grouped by the subsystem or pathway that their identifiers have in BiGG, VMH, KEGG or MetaCyc, so a group may be only a fragment of its pathway.

1. biotin-carboxyl-carrier-protein:carbon-dioxide ligase (ADP-forming), EC 6.3.4.14
   ATP + H2CO3 + Holo-[carboxylase] <=> ADP + Phosphate + H+ + Carboxybiotin-carboxyl-carrier protein  (cytosol)
   Genes: CE_RS03720

2. (3R)-3-Hydroxypalmitoyl-[acyl-carrier-protein]:NADP+ oxidoreductase, EC 1.1.1.100, 2.3.1.85, 2.3.1.86
   NADP + R-3-hydroxypalmitoyl-acyl-carrierprotein- <=> NADPH + 3-oxohexadecanoyl-acp  (cytosol)
   Genes: CE_RS02955 and CE_RS13720

3. (3R)-3-Hydroxydodecanoyl-[acyl-carrier-protein]:NADP+ oxidoreductase, EC 1.1.1.100, 2.3.1.85, 2.3.1.86
   NADP + D-3-Hydroxydodecanoyl-[acp] <=> NADPH + 3-oxododecanoyl-acp  (cytosol)
   Genes: CE_RS02955 and CE_RS13720

4. (3R)-3-Hydroxydecanoyl-[acyl-carrier-protein]:NADP+ oxidoreductase, EC 1.1.1.100, 2.3.1.85, 2.3.1.86
   NADP + (R)-3-Hydroxydecanoyl-[acyl-carrier protein] <=> NADPH + H+ + 3-oxodecanoyl-acp  (cytosol)
   Genes: CE_RS02955 and CE_RS13720

5. (3R)-3-Hydroxyhexanoyl-[acyl-carrier-protein]:NADP+ oxidoreductase, EC 1.1.1.100, 2.3.1.85, 2.3.1.86
   NADP + D-3-Hydroxyhexanoyl-[acp] <=> NADPH + 3-Oxohexanoyl-[acp]  (cytosol)
   Genes: CE_RS02955 and CE_RS13720

6. fatty-acid--CoA ligase (hexadecenoate), peroxisomal
   ATP + CoA + hexadecenoate => PPi + AMP + Hexadecenoyl-CoA  (cytosol)
   Genes: CE_RS02290 and CE_RS10895

7. (3R)-3-Hydroxybutanoyl-[acyl-carrier protein]:NADP+ oxidoreductase, EC 1.1.1.100, 2.3.1.85, 2.3.1.86
   NADP + (R)-3-Hydroxybutanoyl-[acyl-carrier protein] <=> NADPH + Acetoacetyl-ACP  (cytosol)
   Genes: CE_RS02955 and CE_RS13720

8. FabH, EC 2.3.1.180
   CoA + CO2 + Acetoacetyl-ACP => Acetyl-CoA + Malonyl-acyl-carrierprotein-  (cytosol)

9. Acetyl-CoA:carbon-dioxide ligase (ADP-forming), EC 6.4.1.2
   ATP + Acetyl-CoA + H2CO3 <=> ADP + Phosphate + H+ + Malonyl-CoA  (cytosol)
   Genes: CE_RS07205

10. dodecanoyl-[acyl-carrier-protein]:malonyl-[acyl-carrier-protein] C-acyltransferase (decarboxylating), EC 2.3.1.179, 2.3.1.180, 2.3.1.41
   Dodecanoyl-ACP + Malonyl-acyl-carrierprotein- => CO2 + 3-oxotetradecanoyl-acp + ACP  (cytosol)

11. (3R)-3-Hydroxytetradecanoyl-[acyl-carrier-protein]:NADP+ oxidoreductase, EC 1.1.1.100, 2.3.1.85, 2.3.1.86
   NADP + HMA <=> NADPH + 3-oxotetradecanoyl-acp  (cytosol)
   Genes: CE_RS02955 and CE_RS13720

12. fatty-acyl-ACP synthase (n-C14:0ACP), mitochondrial
   H2O + 2 NADP + CO2 + Myristoyl-ACP + ACP => 2 NADPH + 2 H+ + Dodecanoyl-ACP + Malonyl-acyl-carrierprotein-  (cytosol)

13. Palmitate:CoA ligase (AMP-forming), EC 6.2.1.3
   ATP + CoA + Palmitate => PPi + AMP + H+ + Palmitoyl-CoA  (cytosol)
   Genes: CE_RS02290 and CE_RS10895

14. (3R)-3-Hydroxyoctanoyl-[acyl-carrier-protein]:NADP+ oxidoreductase, EC 1.1.1.100, 2.3.1.85, 2.3.1.86
   NADP + (R)-3-Hydroxyoctanoyl-[acyl-carrier protein] <=> NADPH + H+ + 3-oxooctanoyl-acp  (cytosol)
   Genes: CE_RS02955 and CE_RS13720

Genes: CE_RS03720, CE_RS02955, CE_RS13720, CE_RS02290, CE_RS10895, CE_RS07205